Path2Models BMID000000141842: Fatty acid degradation
Organism: Alkaliphilus metalliredigens (strain QYMF)
7 reactions and 9 genes.
The model assigns no subsystems; reactions are grouped by the KEGG pathway of their KEGG reaction, so a group may be only a fragment of its pathway. Arrows are two-way because the pipeline did not curate directions.

reaction | equation | compartment | EC | gene rule | PMID
MNXR54960_i: Butanoyl-CoA:oxygen 2-oxidoreductase | H(+) + crotonoyl-CoA(4-) + FADH2 <=> H(+) + butanoyl-CoA + FAD | intracellular | 1.3.3.6, 1.3.8.1, 1.3.8.7, 1.3.99.-, 1.3.99.2, 1.3.99.3 | Amet_3091 | -
MNXR343_i: butanoyl-CoA:acetyl-CoA C-butanoyltransferase | CoA + 3-oxohexanoyl-CoA <=> acetyl-CoA(4-) + butanoyl-CoA | intracellular | 2.3.1.155, 2.3.1.16, 2.3.1.9 | Amet_4630 | -
MNXR341_i: Acetyl-CoA:acetyl-CoA C-acetyltransferase | CoA + acetoacetyl-CoA(4-) <=> 2 acetyl-CoA(4-) | intracellular | 2.3.1.16, 2.3.1.9 | Amet_4630 | -
MNXR54961_i: Hexanoyl-CoA:(acceptor) 2,3-oxidoreductase | H(+) + FADH2 + trans-hex-2-enoyl-CoA <=> H(+) + hexanoyl-CoA + FAD | intracellular | 1.3.3.6, 1.3.8.1, 1.3.8.7, 1.3.8.8, 1.3.99.-, 1.3.99.13, 1.3.99.2, 1.3.99.3 | Amet_3091 | -
MNXR5765_i: primary_alcohol:NAD+ oxidoreductase | H(+) + NADH(2-) + aldehyde <=> NAD(+) + a primary alcohol | intracellular | 1.1.1.1, 1.1.1.71 | Amet_1657 or MetaCyc_GI5P_571_MONOMER or MetaCyc_GI5P_607_MONOMER or MetaCyc_GI5P_697_MONOMER or MetaCyc_GI5P_4321_MONOMER or MetaCyc_GI5P_4690_MONOMER | -
MNXR2899_i: (S)-3-Hydroxybutanoyl-CoA:NAD+ oxidoreductase | H(+) + NADH(2-) + acetoacetyl-CoA(4-) <=> (S)-3-hydroxybutanoyl-CoA(4-) + NAD(+) | intracellular | 1.1.1.157, 1.1.1.211, 1.1.1.35 | Amet_4523 | -
MNXR1863_i: (S)-3-Hydroxybutanoyl-CoA hydro-lyase | H2O + crotonoyl-CoA(4-) <=> (S)-3-hydroxybutanoyl-CoA(4-) | intracellular | 4.2.1.-, 4.2.1.116, 4.2.1.17, 4.2.1.55 | - | -

Genes: Amet_3091, Amet_4630, Amet_1657, MetaCyc_GI5P_571_MONOMER, MetaCyc_GI5P_607_MONOMER, MetaCyc_GI5P_697_MONOMER, MetaCyc_GI5P_4321_MONOMER, MetaCyc_GI5P_4690_MONOMER, Amet_4523